metacyc_16_0_correct_with_REVERSE (sthiele/pyasp): L-rhamnose degradation II
Organism: an organism or community that the file does not name
7 reactions.
The model file names no subsystems; reactions are grouped by the subsystem or pathway that their identifiers have in BiGG, VMH, KEGG or MetaCyc, so a group may be only a fragment of its pathway.

reaction | equation | compartment | EC | gene rule | PMID
rxn01762 | L-rhamnose: C6H12O5 <-> L-rhamnofuranose: C6H12O5 | CCO-CYTOSOL | - | - | -
L-Rhamnofuranose:NAD+ 1-oxidoreductase | L-rhamnofuranose: C6H12O5 + NAD+: C21H26N7O14P2 <-> L-rhamnono-1,4-lactone: C6H10O5 + NADH: C21H27N7O14P2 + H+: H | CCO-CYTOSOL | - | - | -
L-rhamno-1,4-lactone lactonohydrolase | H2O: H2O + L-rhamnono-1,4-lactone: C6H10O5 -> L-rhamnonate: C6H11O6 + H+: H | CCO-CYTOSOL | - | - | -
L-Rhamnonate hydro-lyase | L-rhamnonate: C6H11O6 -> H2O: H2O + 2-keto-3-deoxy-L-rhamnonate: C6H9O5 | CCO-CYTOSOL | - | - | -
rxn01619 | 2-keto-3-deoxy-L-rhamnonate: C6H9O5 <-> pyruvate: C3H3O3 + L-lactaldehyde: C3H6O2 | CCO-CYTOSOL | - | - | -
NADP+ L-lactaldehyde dehydrogenase | L-lactaldehyde: C3H6O2 + NADP+: C21H25N7O17P3 + H2O: H2O -> (S)-lactate: C3H5O3 + NADPH: C21H26N7O17P3 + 2 H+: H | CCO-CYTOSOL | - | - | -
(NADP+) L-rhamnofuranose 1-dehydrogenase | L-rhamnofuranose: C6H12O5 + NADP+: C21H25N7O17P3 -> L-rhamnono-1,4-lactone: C6H10O5 + NADPH: C21H26N7O17P3 + H+: H | CCO-CYTOSOL | - | - | -